One subsystem of Path2Models BMID000000142195, a genome-scale metabolic model of Rickettsia prowazekii (strain Rp22): 10 reactions and 8 genes.
The model assigns no subsystems; reactions are grouped by the KEGG pathway of their KEGG reaction, so a group may be only a fragment of its pathway. Arrows are two-way because the pipeline did not curate directions.

1. CDP-diacylglycerol:L-serine 3-phosphatidyltransferase, EC 2.7.8.8
   H(+) + CMP + 3-sn-phosphatidyl-L-serine ⇌ a CDP-diacylglycerol + L-serine  (intracellular)
   Genes: rpr22_CDS236

2. CTP:phosphatidate cytidyltransferase, EC 2.7.7.41
   H(+) + diphosphate(3-) + a CDP-diacylglycerol ⇌ H(+) + a 1,2-diacylglycerol-3-phosphate + CTP(3-)  (intracellular)
   Genes: rpr22_CDS414

3. acyl-CoA:1-acyl-sn-glycerol-3-phosphate 2-O-acyltransferase, EC 2.3.1.51
   a 1,2-diacylglycerol-3-phosphate + CoA ⇌ 1-acyl-sn-glycerol 3-phosphate + acyl-CoA  (intracellular)
   Genes: rpr22_CDS458

4. CDP-diacylglycerol:sn-glycerol-3-phosphate 3-phosphatidyltransferase, EC 2.7.8.5
   H(+) + CMP + 3-(3-sn-phosphatidyl)-sn-glycerol 1-phosphate ⇌ a CDP-diacylglycerol + sn-glycerol 3-phosphate(2-)  (intracellular)
   Genes: rpr22_CDS047

5. sn-Glycerol-3-phosphate:NAD+ 2-oxidoreductase, EC 1.1.1.261, 1.1.1.8, 1.1.1.94
   H(+) + NADH(2-) + glycerone phosphate ⇌ sn-glycerol 3-phosphate(2-) + NAD(+)  (intracellular)
   Genes: rpr22_CDS432

6. sn-Glycerol-3-phosphate:NADP+ 2-oxidoreductase, EC 1.1.1.261, 1.1.1.94
   H(+) + NADPH + glycerone phosphate ⇌ NADP(+) + sn-glycerol 3-phosphate(2-)  (intracellular)
   Genes: rpr22_CDS432

7. Phosphatidylglycerophosphate phosphohydrolase, EC 3.1.3.27
   H2O + 3-(3-sn-phosphatidyl)-sn-glycerol 1-phosphate ⇌ sn-glycerol 3-phosphate(2-) + phosphate  (intracellular)
   Genes: rpr22_CDS731

8. L-1-phosphatidylethanolamine:L-serine phosphatidyltransferase, EC 2.7.8.29
   ethanolamine + 3-sn-phosphatidyl-L-serine ⇌ sn-glycero-3-phosphoethanolamine zwitterion + L-serine  (intracellular)
   Genes: rpr22_CDS235

9. Phsophatidyl-L-serine carboxy-lyase, EC 4.1.1.65
   H(+) + 3-sn-phosphatidyl-L-serine ⇌ CO(2) + sn-glycero-3-phosphoethanolamine zwitterion  (intracellular)
   Genes: rpr22_CDS235

10. 2-Acyl-sn-glycero-3-phosphoethanolamine O-acyltransferase, EC 2.3.1.40
   2-acyl-sn-glycero-3-phosphoethanolamine + acyl-[acyl-carrier protein] ⇌ sn-glycero-3-phosphoethanolamine zwitterion + holo-[acyl-carrier protein]  (intracellular)
   Genes: rpr22_CDS599

Genes: rpr22_CDS236, rpr22_CDS458, rpr22_CDS432, rpr22_CDS731, rpr22_CDS414, rpr22_CDS235, rpr22_CDS599, rpr22_CDS047

Subsystem: Glycerophospholipid metabolism